One subsystem of Path2Models BMID000000140321, a genome-scale metabolic model of Marinithermus hydrothermalis (strain DSM 14884 / JCM 11576 / T1): 28 reactions and 43 genes.
The model assigns no subsystems; reactions are grouped by the KEGG pathway of their KEGG reaction, so a group may be only a fragment of its pathway. Arrows are two-way because the pipeline did not curate directions.

1. 5-phosphoribosylamine:diphosphate phospho-alpha-D-ribosyltransferase (glutamate-amidating), EC 2.4.2.14
   H2O + L-glutamine zwitterion + 5-phosphoribosyl diphosphate ⇌ diphosphate(3-) + 5-phosphonato-D-ribosylaminium(1-) + L-glutamate  (intracellular)
   Genes: Marky_0561 or MetaCyc_GHEE_586_MONOMER

2. hydrogen-carbonate:L-glutamine amido-ligase (ADP-forming, carbamate-phosphorylating), EC 6.3.5.5
   H2O + 2 ATP + L-glutamine zwitterion + bicarbonate ⇌ 2 H(+) + carbamoyl phosphate(2-) + 2 ADP + L-glutamate + phosphate  (intracellular)
   Genes: Marky_0779 or Marky_1512 or MetaCyc_GHEE_806_MONOMER

3. carbamoyl-phosphate:L-aspartate carbamoyltransferase, EC 2.1.3.2
   H(+) + N-carbamoyl-L-aspartate(2-) + phosphate ⇌ carbamoyl phosphate(2-) + L-aspartate(1-)  (intracellular)
   Genes: Marky_1403 or MetaCyc_GHEE_1441_MONOMER

4. IMP:L-aspartate ligase (GDP-forming), EC 6.3.4.4
   H(+) + IMP(2-) + L-aspartate(1-) + GTP ⇌ 2 H(+) + GDP(2-) + N(6)-(1,2-dicarboxylatoethyl)-AMP(4-) + phosphate  (intracellular)
   Genes: Marky_2111 or MetaCyc_GHEE_2169_MONOMER

5. N6-(1,2-dicarboxyethyl)AMP AMP-lyase (fumarate-forming), EC 4.3.2.2
   AMP + fumarate(2-) ⇌ N(6)-(1,2-dicarboxylatoethyl)-AMP(4-)  (intracellular)
   Genes: Marky_0567 or MetaCyc_GHEE_592_MONOMER

6. L-Aspartic acid:oxygen oxidoreductase (deaminating), EC 1.4.3.15, 1.4.3.16, 1.4.3.2
   H2O + dioxygen + L-aspartate(1-) ⇌ NH4(+) + hydrogen peroxide + oxaloacetate  (intracellular)
   Genes: Marky_2092

7. L-Alanine:NAD+ oxidoreductase (deaminating), EC 1.4.1.1
   H2O + L-alanine zwitterion + NAD(+) ⇌ H(+) + NADH(2-) + NH4(+) + pyruvate  (intracellular)
   Genes: Marky_1253 or Marky_1509 or MetaCyc_GHEE_1286_MONOMER

8. Succinate-semialdehyde:NAD+ oxidoreductase, EC 1.2.1.16, 1.2.1.24
   2 H(+) + NADH(2-) + succinate(2-) ⇌ 4-oxobutanoate + H2O + NAD(+)  (intracellular)
   Genes: Marky_0914 or Marky_0935 or MetaCyc_GHEE_963_MONOMER

9. L-glutamate:NAD+ oxidoreductase (deaminating), EC 1.4.1.2, 1.4.1.3, 1.4.1.4
   H2O + NAD(+) + L-glutamate ⇌ H(+) + NADH(2-) + NH4(+) + 2-oxoglutarate  (intracellular)
   Genes: Marky_0810 or Marky_0811 or Marky_0033

10. L-Aspartate:2-oxoglutarate aminotransferase, EC 2.6.1.1
   oxaloacetate + L-glutamate ⇌ 2-oxoglutarate + L-aspartate(1-)  (intracellular)
   Genes: Marky_0033 or MetaCyc_GHEE_34_MONOMER

11. L-Glutamate:NADP+ oxidoreductase (deaminating), EC 1.4.1.13, 1.4.1.2, 1.4.1.3, 1.4.1.4
   H2O + NADP(+) + L-glutamate ⇌ H(+) + NH4(+) + 2-oxoglutarate + NADPH  (intracellular)
   Genes: Marky_0810 or Marky_0811 or Marky_0033 or MetaCyc_GHEE_838_MONOMER or MetaCyc_GHEE_839_MONOMER

12. 4-aminobutanoate:2-oxoglutarate aminotransferase, EC 2.6.1.19
   4-oxobutanoate + L-glutamate ⇌ 4-aminobutanoate + 2-oxoglutarate  (intracellular)
   Genes: Marky_1080 or MetaCyc_GHEE_1110_MONOMER

13. 4-aminobutyrate transaminase (pyruvate dependent), EC 2.6.1.-, 2.6.1.96
   4-oxobutanoate + L-alanine zwitterion ⇌ 4-aminobutanoate + pyruvate  (intracellular)
   Genes: Marky_1080

14. L-Alanine:glyoxylate aminotransferase, EC 2.6.1.44
   pyruvate + glycine ⇌ L-alanine zwitterion + glyoxylate  (intracellular)
   Genes: Marky_1509 or Marky_1253 or MetaCyc_GHEE_1200_MONOMER or MetaCyc_GHEE_1554_MONOMER

15. L-Alanine:2-oxoglutarate aminotransferase, EC 2.6.1.2
   pyruvate + L-glutamate ⇌ 2-oxoglutarate + L-alanine zwitterion  (intracellular)
   Genes: Marky_1253 or Marky_1509 or Marky_0033

16. L-glutamate:NAD+ oxidoreductase (transaminating), EC 1.4.1.14
   H(+) + NADH(2-) + 2-oxoglutarate + L-glutamine zwitterion ⇌ NAD(+) + 2 L-glutamate  (intracellular)
   Genes: Marky_0033 or Marky_0810 or Marky_0811

17. L-Glutamate:ammonia ligase (ADP-forming), EC 6.3.1.2
   H(+) + L-glutamine zwitterion + ADP + phosphate ⇌ NH4(+) + ATP + L-glutamate  (intracellular)
   Genes: Marky_1019 or MetaCyc_GHEE_1047_MONOMER

18. (S)-1-pyrroline-5-carboxylate:NAD+ oxidoreductase, EC 1.5.1.-, 1.5.1.12
   2 H2O + (S)-1-pyrroline-5-carboxylate + NAD(+) ⇌ H(+) + NADH(2-) + L-glutamate  (intracellular)
   Genes: Marky_2140

19. (S)-1-pyrroline-5-carboxylate:NADP+ oxidoreductase, EC 1.5.1.12
   2 H2O + (S)-1-pyrroline-5-carboxylate + NADP(+) ⇌ H(+) + NADPH + L-glutamate  (intracellular)
   Genes: Marky_2140 or MetaCyc_GHEE_2199_MONOMER

20. L-glutamine:D-fructose-6-phosphate isomerase (deaminating), EC 2.6.1.16
   L-glutamine zwitterion + beta-D-fructofuranose 6-phosphate(2-) ⇌ 2-ammonio-2-deoxy-D-glucopyranose 6-phosphate(1-) + L-glutamate  (intracellular)
   Genes: Marky_0133 or Marky_0485 or MetaCyc_GHEE_141_MONOMER

21. L-Glutamine amidohydrolase, EC 1.4.1.13, 1.4.7.1, 3.5.1.2, 3.5.1.38, 4.3.3.6, 6.3.5.4, 6.3.5.5
   H2O + L-glutamine zwitterion ⇌ NH4(+) + L-glutamate  (intracellular)
   Genes: Marky_1019 or MetaCyc_GHEE_1261_MONOMER or MetaCyc_GHEE_806_MONOMER or MetaCyc_GHEE_1316_MONOMER

22. L-Glutamate:NADP+ oxidoreductase (transaminating), EC 1.4.1.13
   H(+) + 2-oxoglutarate + L-glutamine zwitterion + NADPH ⇌ NADP(+) + 2 L-glutamate  (intracellular)
   Genes: Marky_0033 or Marky_0810 or Marky_0811

23. Succinate-semialdehyde:NADP+ oxidoreductase, EC 1.2.1.16, 1.2.1.79
   2 H(+) + succinate(2-) + NADPH ⇌ 4-oxobutanoate + H2O + NADP(+)  (intracellular)
   Genes: Marky_0914 or Marky_0935

24. Carbon-dioxide:ammonia ligase (ADP-forming,carbamate-phosphorylating), EC 6.3.4.16
   3 H(+) + carbamoyl phosphate(2-) + 2 ADP + phosphate ⇌ CO(2) + NH4(+) + H2O + 2 ATP  (intracellular)
   Genes: MetaCyc_GHEE_1557_MONOMER

25. L-Asparagine amidohydrolase, EC 3.5.1.1, 3.5.1.38, 3.5.5.4
   NH4(+) + L-aspartate(1-) ⇌ L-asparagine zwitterion + H2O  (intracellular)
   Genes: MetaCyc_GHEE_428_MONOMER

26. L-alanine:oxaloacetate aminotransferase, EC 2.6.1.12
   pyruvate + L-aspartate(1-) ⇌ L-alanine zwitterion + oxaloacetate  (intracellular)
   Genes: Marky_1253 or Marky_1509

27. L-Citrulline:L-aspartate ligase (AMP-forming), EC 6.3.4.5
   H(+) + diphosphate(3-) + AMP + (N(omega)-L-arginino)succinate(1-) ⇌ L-citrulline zwitterion + ATP + L-aspartate(1-)  (intracellular)
   Genes: Marky_0776 or MetaCyc_GHEE_803_MONOMER

28. 2-(Nomega-L-arginino)succinate arginine-lyase (fumarate-forming), EC 4.3.2.1
   L-argininium(1+) + fumarate(2-) ⇌ (N(omega)-L-arginino)succinate(1-)  (intracellular)
   Genes: Marky_0777 or MetaCyc_GHEE_804_MONOMER

Genes: Marky_0561, MetaCyc_GHEE_586_MONOMER, Marky_0567, MetaCyc_GHEE_592_MONOMER, Marky_2111, MetaCyc_GHEE_2169_MONOMER, Marky_0779, Marky_1512, MetaCyc_GHEE_806_MONOMER, Marky_1403, MetaCyc_GHEE_1441_MONOMER, Marky_2092, Marky_0033, MetaCyc_GHEE_34_MONOMER, Marky_0776, MetaCyc_GHEE_803_MONOMER, Marky_0777, MetaCyc_GHEE_804_MONOMER, Marky_1509, Marky_1253, MetaCyc_GHEE_1200_MONOMER, MetaCyc_GHEE_1554_MONOMER, MetaCyc_GHEE_1286_MONOMER, Marky_0914, Marky_0935, MetaCyc_GHEE_963_MONOMER, Marky_0810, Marky_0811, MetaCyc_GHEE_838_MONOMER, MetaCyc_GHEE_839_MONOMER, Marky_1080, MetaCyc_GHEE_1110_MONOMER, Marky_1019, MetaCyc_GHEE_1047_MONOMER, Marky_2140, MetaCyc_GHEE_2199_MONOMER, Marky_0133, Marky_0485, MetaCyc_GHEE_141_MONOMER, MetaCyc_GHEE_1261_MONOMER, MetaCyc_GHEE_1316_MONOMER, MetaCyc_GHEE_1557_MONOMER, MetaCyc_GHEE_428_MONOMER

Subsystem: Alanine, aspartate and glutamate metabolism